Latest workspace (chan-csu/OptForce_Bdoh): superpathway of adenosylcobalamin salvage from cobinamide I
Organism: an organism or community that the file does not name
4 reactions and 3 genes.
The model file names no subsystems; reactions are grouped by the subsystem or pathway that their identifiers have in BiGG, VMH, KEGG or MetaCyc, so a group may be only a fragment of its pathway.

1. Adenosyl cobinamide phosphate guanyltransferase (COBINPGUANYLYLTRANS-RXN)
   H+ + GTP + Adenosyl cobinamide phosphate <=> PPi + Adenosylcobinamide-GDP
   Genes: CLAU_1420

2. CobS (COBALAMIN5PSYN-RXN)
   Adenosylcobinamide-GDP + alpha-Ribazole 5'-phosphate <=> H+ + GMP + adenosylcob(III)alamin 5'-phosphate
   Genes: CLAU_1421

3. CobC (RXN-8770)
   H2O + adenosylcob(III)alamin 5'-phosphate <=> Phosphate + Calomide

4. Nicotinate-nucleotide:dimethylbenzimidazole (DMBPPRIBOSYLTRANS-RXN)
   Nicotinate ribonucleotide + Dimethylbenzimidazole <=> H+ + Niacin + alpha-Ribazole 5'-phosphate
   Genes: CLAU_1083

Genes: CLAU_1420, CLAU_1083, CLAU_1421